Roseibacterium-elongatum (paromita98/RECONSTRUCTION-OF-GENOME-SCALE-METABOLIC-MODEL): starch degradation III
Organism: Roseicyclus elongatus
8 reactions and 3 genes.

1. D-Ribose 1,5-phosphomutase, EC 5.4.2.2, 2.7.5.1
   Ribose 1-phosphate ⇌ ribose-5-phosphate  (cytosol)
   Genes: NZ_CP004372_1_2192197_2190839 or NZ_CP004372_1_3513180_3512005

2. alpha-D-Hexose 1-phosphate 1,6-phosphomutase, EC 5.4.2.2, 2.7.5.1
   alpha-D-Hexose 1-phosphate ⇌ alpha-D-Hexose 6-phosphate  (cytosol)
   Genes: NZ_CP004372_1_2192197_2190839

3. 1,4-alpha-D-Glucan:orthophosphate alpha-D-glucosyltransferase, EC 2.4.1.1
   Phosphate + Starch → Glucose-1-phosphate + Amylose  (cytosol)
   Genes: NZ_CP004372_1_2122445_2124262

4. alpha-D-Glucose 1-phosphate 1,6-phosphomutase, EC 5.4.2.2, 2.7.5.1
   Glucose-1-phosphate ⇌ D-glucose-6-phosphate  (cytosol)
   Genes: NZ_CP004372_1_2192197_2190839

5. glycogen phosphorylase, EC 2.4.1.1
   Phosphate + branching glycogen ⇌ Glucose-1-phosphate + glycogen(n-1)branch  (cytosol)
   Genes: NZ_CP004372_1_2122445_2124262

6. alpha-D-glucose 1,6-phosphomutase, EC 5.4.2.2, 2.7.5.1
   Glucose-1-phosphate ⇌ beta-D-Glucose 6-phosphate  (cytosol)
   Genes: NZ_CP004372_1_2192197_2190839

7. D-Ribose 1,5-phosphomutase, EC 5.4.2.2, 2.7.5.1
   Ribose 1-phosphate ⇌ alpha-D-Ribose 5-phosphate  (cytosol)
   Genes: NZ_CP004372_1_2192197_2190839 or NZ_CP004372_1_3513180_3512005

8. R06185, EC 2.4.1.1
   Phosphate + Dextrin → Glucose-1-phosphate + Amylose  (cytosol)
   Genes: NZ_CP004372_1_2122445_2124262